Lactobacillus rhamnosus strain Lrh31 (Tjmoutinho/Lactobacillus): Galactose metabolism
Organism: Lacticaseibacillus rhamnosus
15 reactions and 24 genes.
The model file names no subsystems; reactions are grouped by the subsystem or pathway that their identifiers have in BiGG, VMH, KEGG or MetaCyc, so a group may be only a fragment of its pathway.

1. UDPglucose 4-epimerase, EC 5.1.3.2
   UDP-glucose ⇌ UDP-galactose  (cytosol)
   Genes: 47715_._140_._peg_._1500 or 47715_._140_._peg_._854

2. UTP:alpha-D-galactose-1-phosphate uridylyltransferase, EC 2.7.7.10
   UTP + D-Galactose 1-phosphate ⇌ PPi + UDP-galactose  (cytosol)
   Genes: 47715_._140_._peg_._853

3. a-galactosidase (stachyose), EC 3.2.1.22
   H2O + Stachyose → Galactose + Melitose  (cytosol)
   Genes: 47715_._140_._peg_._1047 or 47715_._140_._peg_._1424 or 47715_._140_._peg_._381

4. melibiose galactohydrolase, EC 3.2.1.22
   H2O + Melibiose ⇌ D-Glucose + Galactose  (cytosol)
   Genes: 47715_._140_._peg_._1047 or 47715_._140_._peg_._1424 or 47715_._140_._peg_._381

5. ATP:D-galactose 1-phosphotransferase, EC 2.7.1.6
   ATP + Galactose ⇌ ADP + H+ + D-Galactose 1-phosphate  (cytosol)
   Genes: 47715_._140_._peg_._855

6. Raffinose galactohydrolase, EC 3.2.1.22
   H2O + Melitose → Sucrose + Galactose  (cytosol)
   Genes: 47715_._140_._peg_._1047 or 47715_._140_._peg_._1424 or 47715_._140_._peg_._381

7. sucrose glucohydrolase, EC 3.2.1.10, 3.2.1.20, 3.2.1.48
   H2O + Sucrose → D-Glucose + D-Fructose  (cytosol)
   Genes: (47715_._140_._peg_._2623 or 47715_._140_._peg_._2624 or 47715_._140_._peg_._399) or 47715_._140_._peg_._495 or (47715_._140_._peg_._2660 or 47715_._140_._peg_._328)

8. Lactose 6-phosphate 6-phosphogalactohydrolase, EC 3.2.1.85
   H2O + Lactose-6-phosphate → beta-D-Glucose + 6-Phospho-D-galactose  (cytosol)
   Genes: 47715_._140_._peg_._2487 or 47715_._140_._peg_._858

9. D-Galactose 6-phosphate ketol-isomerase, EC 5.3.1.26
   6-Phospho-D-galactose ⇌ D-Tagatose 6-phosphate  (cytosol)
   Genes: 47715_._140_._peg_._839 or 47715_._140_._peg_._840

10. UTP:D-Tagatose 6-phosphate 1-phosphotransferase, EC 2.7.1.11
   UTP + D-Tagatose 6-phosphate ⇌ UDP + H+ + D-Tagatose 1,6-biphosphate  (cytosol)
   Genes: 47715_._140_._peg_._1221

11. CTP:D-Tagatose 6-phosphate 1-phosphotransferase, EC 2.7.1.11
   CTP + D-Tagatose 6-phosphate ⇌ H+ + CDP + D-Tagatose 1,6-biphosphate  (cytosol)
   Genes: 47715_._140_._peg_._1221

12. ATP:D-tagatose-6-phosphate 1-phosphotransferase, EC 2.7.1.11, 2.7.1.144, 2.7.1.56
   ATP + D-Tagatose 6-phosphate ⇌ ADP + H+ + D-Tagatose 1,6-biphosphate  (cytosol)
   Genes: ((47715_._140_._peg_._427 or 47715_._140_._peg_._842) and 47715_._140_._peg_._1962) or 47715_._140_._peg_._1978 or 47715_._140_._peg_._1221 or 47715_._140_._peg_._855

13. ITP:D-Tagatose 6-phosphate 1-phosphotransferase, EC 2.7.1.11
   ITP + D-Tagatose 6-phosphate ⇌ H+ + IDP + D-Tagatose 1,6-biphosphate  (cytosol)
   Genes: 47715_._140_._peg_._1221

14. D-tagatose 1,6-bisphosphate D-glyceraldehyde-3-phosphate-lyase (glycerone-phosphate-forming), EC 4.1.2.40
   D-Tagatose 1,6-biphosphate ⇌ Glycerone-phosphate + Glyceraldehyde3-phosphate  (cytosol)
   Genes: 47715_._140_._peg_._2032 or 47715_._140_._peg_._841

15. rxn03838, EC 3.2.1.22
   H2O + Manninotriose → Galactose + Melibiose  (cytosol)
   Genes: 47715_._140_._peg_._1047 or 47715_._140_._peg_._1424 or 47715_._140_._peg_._381